ecHuman-GEM-isozyme (HanhanXioyoge/ECOMAP): Reactions with no subsystem (part 92 of 94)
Organism: Homo sapiens
22044 reactions and 1890 genes.

21380. (reversible), EC 3.1.6.2
   isoleucine + neocasomorphin (1-5) -> H2O + neocasomorphin  (extracellular)
   Genes: ACE2

21381. MAR02641, EC 3.1.6.2
   H2O + neocasomorphin -> isoleucine + neocasomorphin (1-5)  (extracellular)
   Genes: ACE2

21382. MAR02643
   apelin-13 + H2O -> apelin-(1-12) + phenylalanine  (extracellular)
   Genes: ACE2

21383. (reversible)
   apelin-(1-12) + phenylalanine -> apelin-13 + H2O  (extracellular)
   Genes: ACE2

21384. Chymase (reversible), EC 3.4.21.39
   kinetensin 1-7 + leucine + phenylalanine -> 2 H2O + kinetensin  (extracellular)
   Genes: CMA1

21385. Chymase, EC 3.4.21.39
   2 H2O + kinetensin -> kinetensin 1-7 + leucine + phenylalanine  (extracellular)
   Genes: CMA1

21386. Carboxypeptidase A (reversible), EC 3.4.17.1
   kinetensin 1-8 + leucine -> H2O + kinetensin  (extracellular)
   Genes: CPA1

21387. Carboxypeptidase A, EC 3.4.17.1
   H2O + kinetensin -> kinetensin 1-8 + leucine  (extracellular)
   Genes: CPA1

21388. Carboxypeptidase A (reversible), EC 3.4.17.1
   kinetensin 1-8 + leucine -> H2O + kinetensin  (extracellular)
   Genes: CPA2

21389. Carboxypeptidase A, EC 3.4.17.1
   H2O + kinetensin -> kinetensin 1-8 + leucine  (extracellular)
   Genes: CPA2

21390. Carboxypeptidase A (reversible), EC 3.4.17.1
   kinetensin 1-8 + leucine -> H2O + kinetensin  (extracellular)
   Genes: CPA5

21391. Carboxypeptidase A, EC 3.4.17.1
   H2O + kinetensin -> kinetensin 1-8 + leucine  (extracellular)
   Genes: CPA5

21392. Carboxypeptidase A (reversible), EC 3.4.17.1
   kinetensin 1-8 + leucine -> H2O + kinetensin  (extracellular)
   Genes: CPA6

21393. Carboxypeptidase A, EC 3.4.17.1
   H2O + kinetensin -> kinetensin 1-8 + leucine  (extracellular)
   Genes: CPA6

21394. Carboxypeptidase A (reversible), EC 3.4.17.1
   leucine + neuromedin N(1-4) -> H2O + neuromedin N  (extracellular)
   Genes: CPA1

21395. Carboxypeptidase A, EC 3.4.17.1
   H2O + neuromedin N -> leucine + neuromedin N(1-4)  (extracellular)
   Genes: CPA1

21396. Carboxypeptidase A (reversible), EC 3.4.17.1
   leucine + neuromedin N(1-4) -> H2O + neuromedin N  (extracellular)
   Genes: CPA2

21397. Carboxypeptidase A, EC 3.4.17.1
   H2O + neuromedin N -> leucine + neuromedin N(1-4)  (extracellular)
   Genes: CPA2

21398. Carboxypeptidase A (reversible), EC 3.4.17.1
   leucine + neuromedin N(1-4) -> H2O + neuromedin N  (extracellular)
   Genes: CPA5

21399. Carboxypeptidase A, EC 3.4.17.1
   H2O + neuromedin N -> leucine + neuromedin N(1-4)  (extracellular)
   Genes: CPA5

21400. Carboxypeptidase A (reversible), EC 3.4.17.1
   leucine + neuromedin N(1-4) -> H2O + neuromedin N  (extracellular)
   Genes: CPA6

21401. Carboxypeptidase A, EC 3.4.17.1
   H2O + neuromedin N -> leucine + neuromedin N(1-4)  (extracellular)
   Genes: CPA6

21402. MAR09483_EXP_1, EC 3.4.21.59
   2 H2O + kinetensin -> kinetensin 1-3 + kinetensin 4-8 + leucine  (extracellular)
   Genes: TPSD1

21403. MAR09483_EXP_2, EC 3.4.21.59
   2 H2O + kinetensin -> kinetensin 1-3 + kinetensin 4-8 + leucine  (extracellular)
   Genes: TPSAB1

21404. MAR09483_EXP_3, EC 3.4.21.59
   2 H2O + kinetensin -> kinetensin 1-3 + kinetensin 4-8 + leucine  (extracellular)
   Genes: TPSB2

21405. Phosphatidylinositol-3,4-Bisphosphate 4-Phosphatase, EC 3.1.3.66
   H2O + phosphatidylinositol-4,5-bisphosphate -> 1-phosphatidyl-1D-myo-inositol-5-phosphate + Pi  (mitochondria)
   Genes: OXSM

21406. Phosphatidylinositol-3,4-Bisphosphate 4-Phosphatase (reversible), EC 3.1.3.66
   1-phosphatidyl-1D-myo-inositol-5-phosphate + Pi -> H2O + phosphatidylinositol-4,5-bisphosphate  (mitochondria)
   Genes: OXSM

21407. 1-Phosphatidylinositol 4-Kinase, EC 2.7.1.67
   1-phosphatidyl-1D-myo-inositol-5-phosphate + ATP -> ADP + H+ + phosphatidylinositol-4,5-bisphosphate  (mitochondria)
   Genes: PI4KB

21408. 1-Phosphatidylinositol 4-Kinase, EC 2.7.1.67
   1-phosphatidyl-1D-myo-inositol-5-phosphate + ATP -> ADP + H+ + phosphatidylinositol-4,5-bisphosphate  (mitochondria)
   Genes: PI4KA

21409. Phosphatidylinositol-3,4-Bisphosphate 4-Phosphatase, EC 3.1.3.66
   H2O + phosphatidylinositol-4,5-bisphosphate -> 1-phosphatidyl-1D-myo-inositol-5-phosphate + Pi  (nucleus)

21410. Phosphatidylinositol-3,4-Bisphosphate 4-Phosphatase (reversible), EC 3.1.3.66
   1-phosphatidyl-1D-myo-inositol-5-phosphate + Pi -> H2O + phosphatidylinositol-4,5-bisphosphate  (nucleus)

21411. ATP:1-phosphatidyl-1D-myo-inositol-4,5-bisphosphate 3-phosphotransferase
   ATP + phosphatidylinositol-4,5-bisphosphate -> ADP + H+ + phosphatidylinositol-3,4,5-trisphosphate  (nucleus)
   Genes: PIK3CB

21412. Phosphatidylinositol-3,4,5-trisphosphate 3-phosphohydrolase, EC 3.1.3.67
   H2O + phosphatidylinositol-3,4,5-trisphosphate -> phosphatidylinositol-4,5-bisphosphate + Pi  (nucleus)
   Genes: PTEN

21413. ATP:1-phosphatidyl-1D-myo-inositol-4,5-bisphosphate 3-phosphotransferase
   ATP + phosphatidylinositol-4,5-bisphosphate -> ADP + H+ + phosphatidylinositol-3,4,5-trisphosphate  (nucleus)
   Genes: PIK3CG

21414. 1-phosphatidyl-1D-myo-inositol-3,4,5-trisphosphate 5-phosphohydrolase
   H2O + phosphatidylinositol-3,4,5-trisphosphate -> 1-phosphatidyl-1D-myo-inositol-3,4-bisphosphate + Pi  (nucleus)
   Genes: INPPL1

21415. 1-Phosphatidyl-1D-myo-inositol 3,4-bisphosphate 3-phosphohydrolase
   1-phosphatidyl-1D-myo-inositol-3,4-bisphosphate + H2O -> 1-phosphatidyl-1D-myo-inositol-4-phosphate + Pi  (nucleus)
   Genes: MTM1

21416. ATP:1-phosphatidyl-1D-myo-inositol-4-phosphate 3-phosphotransferase
   1-phosphatidyl-1D-myo-inositol-4-phosphate + ATP -> 1-phosphatidyl-1D-myo-inositol-3,4-bisphosphate + ADP + H+  (nucleus)
   Genes: PIK3C2A and PIK3C2B

21417. 1-phosphatidyl-1D-myo-inositol-3,4-bisphosphate 4-phosphohydrolase
   1-phosphatidyl-1D-myo-inositol-3,4-bisphosphate + H2O -> 1-phosphatidyl-1D-myo-inositol-3-phosphate + Pi  (nucleus)
   Genes: INPP4A

21418. 1-Phosphatidyl-1D-myo-inositol 3-phosphate 3-phosphohydrolase
   1-phosphatidyl-1D-myo-inositol-3-phosphate + H2O -> PI pool + Pi  (nucleus)
   Genes: MTM1

21419. ATP:1-phosphatidyl-1D-myo-inositol 3-phosphotransferase
   ATP + PI pool -> 1-phosphatidyl-1D-myo-inositol-3-phosphate + ADP + H+  (nucleus)
   Genes: PIK3C3

21420. MAR08814_EXP_1
   1-phosphatidyl-1D-myo-inositol-3-phosphate + ATP -> 1-phosphatidyl-1D-myo-inositol-3,4-bisphosphate + ADP + H+  (nucleus)
   Genes: PIP5K1B

21421. 1-phosphatidyl-1D-myo-inositol-3,4-bisphosphate 4-phosphohydrolase
   1-phosphatidyl-1D-myo-inositol-3,4-bisphosphate + H2O -> 1-phosphatidyl-1D-myo-inositol-3-phosphate + Pi  (nucleus)
   Genes: INPP4B

21422. MAR08814_EXP_2
   1-phosphatidyl-1D-myo-inositol-3-phosphate + ATP -> 1-phosphatidyl-1D-myo-inositol-3,4-bisphosphate + ADP + H+  (nucleus)
   Genes: PIP5K1A

21423. MAR08811_EXP_1
   1-phosphatidyl-1D-myo-inositol-3,4-bisphosphate + ATP -> ADP + H+ + phosphatidylinositol-3,4,5-trisphosphate  (nucleus)
   Genes: PIP5K1B

21424. 1-phosphatidyl-1D-myo-inositol-3,4,5-trisphosphate 5-phosphohydrolase
   H2O + phosphatidylinositol-3,4,5-trisphosphate -> 1-phosphatidyl-1D-myo-inositol-3,4-bisphosphate + Pi  (nucleus)
   Genes: INPP5D

21425. MAR08811_EXP_2
   1-phosphatidyl-1D-myo-inositol-3,4-bisphosphate + ATP -> ADP + H+ + phosphatidylinositol-3,4,5-trisphosphate  (nucleus)
   Genes: PIP5K1A

21426. MAR08811_EXP_3
   1-phosphatidyl-1D-myo-inositol-3,4-bisphosphate + ATP -> ADP + H+ + phosphatidylinositol-3,4,5-trisphosphate  (nucleus)
   Genes: PIP5KL1

21427. MAR08811_EXP_4
   1-phosphatidyl-1D-myo-inositol-3,4-bisphosphate + ATP -> ADP + H+ + phosphatidylinositol-3,4,5-trisphosphate  (nucleus)
   Genes: PIP5K1C

21428. MAR08814_EXP_3
   1-phosphatidyl-1D-myo-inositol-3-phosphate + ATP -> 1-phosphatidyl-1D-myo-inositol-3,4-bisphosphate + ADP + H+  (nucleus)
   Genes: PIP5KL1

21429. MAR08814_EXP_4
   1-phosphatidyl-1D-myo-inositol-3-phosphate + ATP -> 1-phosphatidyl-1D-myo-inositol-3,4-bisphosphate + ADP + H+  (nucleus)
   Genes: PIP5K1C

21430. ATP:1-Phosphatidyl-1D-myo-inositol 4-phosphotransferase
   ATP + PI pool -> 1-phosphatidyl-1D-myo-inositol-4-phosphate + ADP + H+  (nucleus)
   Genes: PI4K2B

21431. ATP:1-phosphatidyl-1D-myo-inositol-4-phosphate 3-phosphotransferase
   1-phosphatidyl-1D-myo-inositol-4-phosphate + ATP -> 1-phosphatidyl-1D-myo-inositol-3,4-bisphosphate + ADP + H+  (nucleus)
   Genes: PIK3C2G

21432. ATP:1-Phosphatidyl-1D-myo-inositol 4-phosphotransferase
   1-phosphatidyl-1D-myo-inositol-4-phosphate + H2O -> PI pool + Pi  (nucleus)

21433. ATP:1-Phosphatidyl-1D-myo-inositol 4-phosphotransferase
   ATP + PI pool -> 1-phosphatidyl-1D-myo-inositol-4-phosphate + ADP + H+  (nucleus)
   Genes: PI4KB

21434. ATP:1-phosphatidyl-1D-myo-inositol-4-phosphate 5-phosphotransferase
   1-phosphatidyl-1D-myo-inositol-4-phosphate + ATP -> ADP + H+ + phosphatidylinositol-4,5-bisphosphate  (nucleus)
   Genes: PIP5K1B

21435. ATP:1-phosphatidyl-1D-myo-inositol-4,5-bisphosphate 3-phosphotransferase
   ATP + phosphatidylinositol-4,5-bisphosphate -> ADP + H+ + phosphatidylinositol-3,4,5-trisphosphate  (nucleus)
   Genes: PIK3CA

21436. ATP:1-phosphatidyl-1D-myo-inositol-4,5-bisphosphate 3-phosphotransferase
   ATP + phosphatidylinositol-4,5-bisphosphate -> ADP + H+ + phosphatidylinositol-3,4,5-trisphosphate  (nucleus)
   Genes: PIK3CD

21437. Phosphatidyl-myo-inositol-4,5-bisphosphate 4-phosphohydrolase
   H2O + phosphatidylinositol-4,5-bisphosphate -> 1-phosphatidyl-1D-myo-inositol-4-phosphate + Pi  (nucleus)
   Genes: SYNJ2

21438. ATP:1-phosphatidyl-1D-myo-inositol-4-phosphate 5-phosphotransferase
   1-phosphatidyl-1D-myo-inositol-4-phosphate + ATP -> ADP + H+ + phosphatidylinositol-4,5-bisphosphate  (nucleus)
   Genes: PIP5K1A

21439. Phosphatidyl-myo-inositol-4,5-bisphosphate 4-phosphohydrolase
   H2O + phosphatidylinositol-4,5-bisphosphate -> 1-phosphatidyl-1D-myo-inositol-4-phosphate + Pi  (nucleus)
   Genes: OCRL

21440. ATP:1-phosphatidyl-1D-myo-inositol-4-phosphate 5-phosphotransferase
   1-phosphatidyl-1D-myo-inositol-4-phosphate + ATP -> ADP + H+ + phosphatidylinositol-4,5-bisphosphate  (nucleus)
   Genes: PIP5KL1

21441. Phosphatidyl-myo-inositol-4,5-bisphosphate 4-phosphohydrolase
   H2O + phosphatidylinositol-4,5-bisphosphate -> 1-phosphatidyl-1D-myo-inositol-4-phosphate + Pi  (nucleus)
   Genes: INPP5E

21442. ATP:1-phosphatidyl-1D-myo-inositol-4-phosphate 5-phosphotransferase
   1-phosphatidyl-1D-myo-inositol-4-phosphate + ATP -> ADP + H+ + phosphatidylinositol-4,5-bisphosphate  (nucleus)
   Genes: PIP5K1C

21443. Phosphatidyl-myo-inositol-4,5-bisphosphate 4-phosphohydrolase
   H2O + phosphatidylinositol-4,5-bisphosphate -> 1-phosphatidyl-1D-myo-inositol-4-phosphate + Pi  (nucleus)
   Genes: SYNJ1

21444. MAR08823, EC 3.1.4.11
   1-phosphatidyl-1D-myo-inositol-4-phosphate + H2O -> 1,2-diacylglycerol-LD-PI pool + 1D-myo-inositol-1,4-bisphosphate + H+  (nucleus)
   Genes: PLCB1

21445. Phosphatidyl-myo-inositol-4,5-bisphosphate 4-phosphohydrolase
   H2O + phosphatidylinositol-4,5-bisphosphate -> 1-phosphatidyl-1D-myo-inositol-4-phosphate + Pi  (nucleus)
   Genes: INPP5B

21446. 1-Phosphatidyl-1D-myo-inositol-4,5-bisphosphate inositoltrisphosphohydrolase, EC 3.1.4.11
   H2O + phosphatidylinositol-4,5-bisphosphate -> 1,2-diacylglycerol-LD-PI pool + D-myo-inositol-1,4,5-trisphosphate + H+  (nucleus)
   Genes: PLCB4

21447. ATP:1D-myo-inositol-1,4,5-trisphosphate 6-phosphotransferase, EC 2.7.1.151
   ATP + D-myo-inositol-1,4,5-trisphosphate -> 1D-myo-inositol-1,4,5,6-tetrakisphosphate + ADP + H+  (nucleus)
   Genes: IPMK

21448. ATP:1D-myo-inositol-1,4,5,6-tetrakisphosphate 3-phosphotransferase, EC 2.7.1.151
   1D-myo-inositol-1,4,5,6-tetrakisphosphate + ATP -> 1D-myo-inositol-1,3,4,5,6-pentakisphosphate + ADP + H+  (nucleus)
   Genes: IPMK

21449. ATP:1D-myo-inositol-1,4,5-trisphosphate 3-phosphotransferase, EC 2.7.1.151
   ATP + D-myo-inositol-1,4,5-trisphosphate -> 1D-myo-inositol-1,3,4,5-tetrakisphosphate + ADP + H+  (nucleus)
   Genes: IPMK

21450. MAR08799, EC 2.7.1.151
   1D-myo-inositol-1,3,4,5-tetrakisphosphate + ATP -> 1D-myo-inositol-1,3,4,5,6-pentakisphosphate + ADP + H+  (nucleus)
   Genes: IPMK

21451. 1-Phosphatidyl-1D-myo-inositol-4,5-bisphosphate inositoltrisphosphohydrolase, EC 3.1.4.11
   H2O + phosphatidylinositol-4,5-bisphosphate -> 1,2-diacylglycerol-LD-PI pool + D-myo-inositol-1,4,5-trisphosphate + H+  (nucleus)
   Genes: PLCD1

21452. 1-Phosphatidyl-1D-myo-inositol-4,5-bisphosphate inositoltrisphosphohydrolase, EC 3.1.4.11
   H2O + phosphatidylinositol-4,5-bisphosphate -> 1,2-diacylglycerol-LD-PI pool + D-myo-inositol-1,4,5-trisphosphate + H+  (nucleus)
   Genes: PLCG2

21453. 1-Phosphatidyl-1D-myo-inositol-4,5-bisphosphate inositoltrisphosphohydrolase, EC 3.1.4.11
   H2O + phosphatidylinositol-4,5-bisphosphate -> 1,2-diacylglycerol-LD-PI pool + D-myo-inositol-1,4,5-trisphosphate + H+  (nucleus)
   Genes: PLCD4

21454. 1-Phosphatidyl-1D-myo-inositol-4,5-bisphosphate inositoltrisphosphohydrolase, EC 3.1.4.11
   H2O + phosphatidylinositol-4,5-bisphosphate -> 1,2-diacylglycerol-LD-PI pool + D-myo-inositol-1,4,5-trisphosphate + H+  (nucleus)
   Genes: PLCG1

21455. 1-Phosphatidyl-1D-myo-inositol-4,5-bisphosphate inositoltrisphosphohydrolase, EC 3.1.4.11
   H2O + phosphatidylinositol-4,5-bisphosphate -> 1,2-diacylglycerol-LD-PI pool + D-myo-inositol-1,4,5-trisphosphate + H+  (nucleus)
   Genes: PLCB2

21456. 1-Phosphatidyl-1D-myo-inositol-4,5-bisphosphate inositoltrisphosphohydrolase, EC 3.1.4.11
   H2O + phosphatidylinositol-4,5-bisphosphate -> 1,2-diacylglycerol-LD-PI pool + D-myo-inositol-1,4,5-trisphosphate + H+  (nucleus)
   Genes: PLCE1

21457. 1-Phosphatidyl-1D-myo-inositol-4,5-bisphosphate inositoltrisphosphohydrolase, EC 3.1.4.11
   H2O + phosphatidylinositol-4,5-bisphosphate -> 1,2-diacylglycerol-LD-PI pool + D-myo-inositol-1,4,5-trisphosphate + H+  (nucleus)
   Genes: PLCZ1

21458. 1-Phosphatidyl-1D-myo-inositol-4,5-bisphosphate inositoltrisphosphohydrolase, EC 3.1.4.11
   H2O + phosphatidylinositol-4,5-bisphosphate -> 1,2-diacylglycerol-LD-PI pool + D-myo-inositol-1,4,5-trisphosphate + H+  (nucleus)
   Genes: PLCB3

21459. 1-Phosphatidyl-1D-myo-inositol-4,5-bisphosphate inositoltrisphosphohydrolase, EC 3.1.4.11
   H2O + phosphatidylinositol-4,5-bisphosphate -> 1,2-diacylglycerol-LD-PI pool + D-myo-inositol-1,4,5-trisphosphate + H+  (nucleus)
   Genes: PLCD3

21460. 1-Phosphatidyl-1D-myo-inositol-4,5-bisphosphate inositoltrisphosphohydrolase, EC 3.1.4.11
   H2O + phosphatidylinositol-4,5-bisphosphate -> 1,2-diacylglycerol-LD-PI pool + D-myo-inositol-1,4,5-trisphosphate + H+  (nucleus)
   Genes: PLCB1

21461. ATP:1-Phosphatidyl-1D-myo-inositol 4-phosphotransferase
   ATP + PI pool -> 1-phosphatidyl-1D-myo-inositol-4-phosphate + ADP + H+  (nucleus)
   Genes: PI4K2A

21462. ATP:1-Phosphatidyl-1D-myo-inositol 4-phosphotransferase
   ATP + PI pool -> 1-phosphatidyl-1D-myo-inositol-4-phosphate + ADP + H+  (nucleus)
   Genes: PI4KA

21463. MAR08831_EXP_1
   ATP + PI pool -> 1-phosphatidyl-1D-myo-inositol-5-phosphate + ADP + H+  (nucleus)
   Genes: PIP5K1B

21464. Phosphatidylinositol-3,4,5-Trisphosphate 3-Phosphatase, EC 3.1.3.67
   1-phosphatidyl-1D-myo-inositol-5-phosphate + H2O -> PI pool + Pi  (nucleus)

21465. MAR08831_EXP_2
   ATP + PI pool -> 1-phosphatidyl-1D-myo-inositol-5-phosphate + ADP + H+  (nucleus)
   Genes: PIP5K1A

21466. ATP:1-phosphatidyl-1D-myo-inositol-5-phosphate 4-phosphotransferase
   1-phosphatidyl-1D-myo-inositol-5-phosphate + ATP -> ADP + H+ + phosphatidylinositol-4,5-bisphosphate  (nucleus)
   Genes: PIP4K2A

21467. ATP:1-phosphatidyl-1D-myo-inositol-5-phosphate 4-phosphotransferase
   1-phosphatidyl-1D-myo-inositol-5-phosphate + ATP -> ADP + H+ + phosphatidylinositol-4,5-bisphosphate  (nucleus)
   Genes: PIP4K2C

21468. ATP:1-phosphatidyl-1D-myo-inositol-5-phosphate 4-phosphotransferase
   1-phosphatidyl-1D-myo-inositol-5-phosphate + ATP -> ADP + H+ + phosphatidylinositol-4,5-bisphosphate  (nucleus)
   Genes: PIP4K2B

21469. MAR08831_EXP_3
   ATP + PI pool -> 1-phosphatidyl-1D-myo-inositol-5-phosphate + ADP + H+  (nucleus)
   Genes: PIP5KL1

21470. MAR08831_EXP_4
   ATP + PI pool -> 1-phosphatidyl-1D-myo-inositol-5-phosphate + ADP + H+  (nucleus)
   Genes: PIP5K1C

21471. MAR08833, EC 3.1.4.11
   H2O + PI pool -> 1,2-diacylglycerol-LD-PI pool + H+ + inositol-1-phosphate  (nucleus)
   Genes: PLCB1

21472. MAR02804_EXP_1, EC 1.3.99.13
   FAD + linoleoyl-CoA -> FADH2 + trans,cis,cis-2,9,12-octadecatrienoyl-CoA  (peroxisome)
   Genes: ACOX3

21473. (reversible), EC 1.3.99.13
   FADH2 + trans,cis,cis-2,9,12-octadecatrienoyl-CoA -> FAD + linoleoyl-CoA  (peroxisome)
   Genes: ACOX3

21474. MAR02804_EXP_2, EC 1.3.99.13
   FAD + linoleoyl-CoA -> FADH2 + trans,cis,cis-2,9,12-octadecatrienoyl-CoA  (peroxisome)
   Genes: ACOX1

21475. (reversible), EC 1.3.99.13
   FADH2 + trans,cis,cis-2,9,12-octadecatrienoyl-CoA -> FAD + linoleoyl-CoA  (peroxisome)
   Genes: ACOX1

21476. MAR03301_EXP_1, EC 1.3.3.6
   linoleoyl-CoA + O2 -> H2O2 + trans,cis,cis-2,9,12-octadecatrienoyl-CoA  (peroxisome)
   Genes: ACOX3

21477. MAR03302, EC 4.2.1.17
   H2O + trans,cis,cis-2,9,12-octadecatrienoyl-CoA -> (3S)-3-hydroxylinoleoyl-CoA  (peroxisome)
   Genes: HADHA and EHHADH and ECI1 and ECI2

21478. MAR03304, EC 1.1.1.35, 1.1.1.211
   (3S)-3-hydroxylinoleoyl-CoA + NAD+ -> 3-oxolinoleoyl-CoA + H+ + NADH  (peroxisome)
   Genes: ACAA1 and EHHADH and HSD17B4

21479. MAR03305, EC 2.3.1.16
   3-oxolinoleoyl-CoA + CoA -> acetyl-CoA + cis,cis-palmito-7,10-dienoyl-CoA  (peroxisome)
   Genes: ACAA1 and MYO5B

21480. MAR02808_EXP_1, EC 1.3.99.13
   cis,cis-palmito-7,10-dienoyl-CoA + FAD -> FADH2 + trans,cis,cis-2,7,10-hexadecatrienoyl-CoA  (peroxisome)
   Genes: ACOX3

21481. (reversible), EC 1.3.99.13
   FADH2 + trans,cis,cis-2,7,10-hexadecatrienoyl-CoA -> cis,cis-palmito-7,10-dienoyl-CoA + FAD  (peroxisome)
   Genes: ACOX3

21482. MAR02808_EXP_2, EC 1.3.99.13
   cis,cis-palmito-7,10-dienoyl-CoA + FAD -> FADH2 + trans,cis,cis-2,7,10-hexadecatrienoyl-CoA  (peroxisome)
   Genes: ACOX1

21483. (reversible), EC 1.3.99.13
   FADH2 + trans,cis,cis-2,7,10-hexadecatrienoyl-CoA -> cis,cis-palmito-7,10-dienoyl-CoA + FAD  (peroxisome)
   Genes: ACOX1

21484. MAR03306_EXP_1, EC 1.3.3.6
   cis,cis-palmito-7,10-dienoyl-CoA + O2 -> H2O2 + trans,cis,cis-2,7,10-hexadecatrienoyl-CoA  (peroxisome)
   Genes: ACOX3

21485. MAR03307, EC 4.2.1.17
   H2O + trans,cis,cis-2,7,10-hexadecatrienoyl-CoA -> (3S)-3-hydroxy-cis,cis-palmito-7,10-dienoyl-CoA  (peroxisome)
   Genes: HADHA and EHHADH and ECI1 and ECI2

21486. MAR03309, EC 1.1.1.35, 1.1.1.211
   (3S)-3-hydroxy-cis,cis-palmito-7,10-dienoyl-CoA + NAD+ -> 3-oxo-cis,cis-7,10-hexadecadienoyl-CoA + H+ + NADH  (peroxisome)
   Genes: ACAA1 and EHHADH and HSD17B4

21487. MAR03310, EC 2.3.1.16
   3-oxo-cis,cis-7,10-hexadecadienoyl-CoA + CoA -> acetyl-CoA + cis,cis-myristo-5,8-dienoyl-CoA  (peroxisome)
   Genes: ACAA1 and MYO5B

21488. MAR02810_EXP_1, EC 1.3.99.13
   cis,cis-myristo-5,8-dienoyl-CoA + FAD -> FADH2 + trans-2-cis,cis-5,8-tetradecatrienoyl-CoA  (peroxisome)
   Genes: ACOX3

21489. (reversible), EC 1.3.99.13
   FADH2 + trans-2-cis,cis-5,8-tetradecatrienoyl-CoA -> cis,cis-myristo-5,8-dienoyl-CoA + FAD  (peroxisome)
   Genes: ACOX3

21490. MAR02810_EXP_2, EC 1.3.99.13
   cis,cis-myristo-5,8-dienoyl-CoA + FAD -> FADH2 + trans-2-cis,cis-5,8-tetradecatrienoyl-CoA  (peroxisome)
   Genes: ACOX1

21491. (reversible), EC 1.3.99.13
   FADH2 + trans-2-cis,cis-5,8-tetradecatrienoyl-CoA -> cis,cis-myristo-5,8-dienoyl-CoA + FAD  (peroxisome)
   Genes: ACOX1

21492. MAR03311_EXP_1, EC 1.3.3.6
   cis,cis-myristo-5,8-dienoyl-CoA + O2 -> H2O2 + trans-2-cis,cis-5,8-tetradecatrienoyl-CoA  (peroxisome)
   Genes: ACOX3

21493. MAR03312, EC 4.2.1.17
   H2O + trans-2-cis,cis-5,8-tetradecatrienoyl-CoA -> 3(S)-hydroxy-(5Z,8Z)-tetradecadienoyl-CoA  (peroxisome)
   Genes: HADHA and EHHADH and ECI1 and ECI2

21494. MAR03314, EC 1.1.1.35, 1.1.1.211
   3(S)-hydroxy-(5Z,8Z)-tetradecadienoyl-CoA + NAD+ -> 3-oxo-cis,cis-5,8-tetradecadienoyl-CoA + H+ + NADH  (peroxisome)
   Genes: ACAA1 and EHHADH and HSD17B4

21495. MAR03315, EC 2.3.1.16
   3-oxo-cis,cis-5,8-tetradecadienoyl-CoA + CoA -> acetyl-CoA + cis,cis-3,6-dodecadienoyl-CoA  (peroxisome)
   Genes: ACAA1 and MYO5B

21496. cis,cis-3,6-Dodecadienoyl-CoA delta3-cis-delta2-trans-isomerase, EC 5.3.3.8
   cis,cis-3,6-dodecadienoyl-CoA -> trans,cis-lauro-2,6-dienoyl-CoA  (peroxisome)
   Genes: HADHA and EHHADH and ECI1 and ECI2

21497. MAR03317, EC 4.2.1.17
   H2O + trans,cis-lauro-2,6-dienoyl-CoA -> (3S)-3-hydroxydodec-cis-6-enoyl-CoA  (peroxisome)
   Genes: HADHA and EHHADH and ECI1 and ECI2

21498. MAR03319, EC 1.1.1.35, 1.1.1.211
   (3S)-3-hydroxydodec-cis-6-enoyl-CoA + NAD+ -> 3-oxolaur-6-cis-enoyl-CoA + H+ + NADH  (peroxisome)
   Genes: ACAA1 and EHHADH and HSD17B4

21499. MAR03320, EC 2.3.1.16
   3-oxolaur-6-cis-enoyl-CoA + CoA -> 4-cis-decenoyl-CoA + acetyl-CoA  (peroxisome)
   Genes: ACAA1 and MYO5B

21500. MAR03311_EXP_2, EC 1.3.3.6
   cis,cis-myristo-5,8-dienoyl-CoA + O2 -> H2O2 + trans-2-cis,cis-5,8-tetradecatrienoyl-CoA  (peroxisome)
   Genes: ACOX1

21501. MAR03306_EXP_2, EC 1.3.3.6
   cis,cis-palmito-7,10-dienoyl-CoA + O2 -> H2O2 + trans,cis,cis-2,7,10-hexadecatrienoyl-CoA  (peroxisome)
   Genes: ACOX1

21502. MAR03301_EXP_2, EC 1.3.3.6
   linoleoyl-CoA + O2 -> H2O2 + trans,cis,cis-2,9,12-octadecatrienoyl-CoA  (peroxisome)
   Genes: ACOX1

21503. 2',3'-Cyclic-Nucleotide 3'-Phosphodiesterase, EC 3.1.4.37
   2,3-cyclic-UMP + H2O -> 3-UMP + H+  (extracellular)
   Genes: CNP

21504. 2',3'-Cyclic-Nucleotide 3'-Phosphodiesterase (reversible), EC 3.1.4.37
   3-UMP + H+ -> 2,3-cyclic-UMP + H2O  (extracellular)
   Genes: CNP

21505. MAR02959_EXP_1, EC 6.2.1.3
   ATP + CoA + oleate -> AMP + oleoyl-CoA + PPi  (endoplasmic reticulum)
   Genes: ACSL4

21506. MAR02959_EXP_2, EC 6.2.1.3
   ATP + CoA + oleate -> AMP + oleoyl-CoA + PPi  (endoplasmic reticulum)
   Genes: ACSBG1

21507. MAR02959_EXP_3, EC 6.2.1.3
   ATP + CoA + oleate -> AMP + oleoyl-CoA + PPi  (endoplasmic reticulum)
   Genes: ACSL3

21508. MAR02959_EXP_4, EC 6.2.1.3
   ATP + CoA + oleate -> AMP + oleoyl-CoA + PPi  (endoplasmic reticulum)
   Genes: ACSBG2

21509. MAR02959_EXP_5, EC 6.2.1.3
   ATP + CoA + oleate -> AMP + oleoyl-CoA + PPi  (endoplasmic reticulum)
   Genes: SLC27A2

21510. MAR02959_EXP_6, EC 6.2.1.3
   ATP + CoA + oleate -> AMP + oleoyl-CoA + PPi  (endoplasmic reticulum)
   Genes: ACSL1

21511. MAR02959_EXP_7, EC 6.2.1.3
   ATP + CoA + oleate -> AMP + oleoyl-CoA + PPi  (endoplasmic reticulum)
   Genes: ACSL6

21512. MAR02959_EXP_8, EC 6.2.1.3
   ATP + CoA + oleate -> AMP + oleoyl-CoA + PPi  (endoplasmic reticulum)
   Genes: ACSL5

21513. MAR03016
   prostaglandin E2 -> H2O + prostaglandin A2  (mitochondria)

21514. (reversible)
   H2O + prostaglandin A2 -> prostaglandin E2  (mitochondria)

21515. MAR03047, EC 1.14.99.10
   alpha-tocopheryl hydroquinone + ubiquinone -> alpha-tocopheryl quinone + ubiquinol  (cytosol)

21516. (reversible), EC 1.14.99.10
   alpha-tocopheryl quinone + ubiquinol -> alpha-tocopheryl hydroquinone + ubiquinone  (cytosol)

21517. Peptidyl-Dipeptidase A, EC 3.4.15.1
   H2O + N-acetyl-seryl-aspartyl-lysyl-proline -> lysyl-proline + N-acetyl-seryl-aspartate  (extracellular)
   Genes: ACE2

21518. Peptidyl-Dipeptidase A (reversible), EC 3.4.15.1
   lysyl-proline + N-acetyl-seryl-aspartate -> H2O + N-acetyl-seryl-aspartyl-lysyl-proline  (extracellular)
   Genes: ACE2

21519. Peptidyl-Dipeptidase A, EC 3.4.15.1
   H2O + N-acetyl-seryl-aspartyl-lysyl-proline -> lysyl-proline + N-acetyl-seryl-aspartate  (extracellular)
   Genes: ACE

21520. Peptidyl-Dipeptidase A (reversible), EC 3.4.15.1
   lysyl-proline + N-acetyl-seryl-aspartate -> H2O + N-acetyl-seryl-aspartyl-lysyl-proline  (extracellular)
   Genes: ACE

21521. Peroxidase, EC 1.11.1.7
   chloride + H+ + H2O2 -> H2O + hypochlorite  (extracellular)
   Genes: LPO

21522. Peroxidase (reversible), EC 1.11.1.7
   H2O + hypochlorite -> chloride + H+ + H2O2  (extracellular)
   Genes: LPO

21523. Peroxidase, EC 1.11.1.7
   H+ + hypochlorite + nitrite -> H2O + nitryl-chloride  (extracellular)
   Genes: LPO

21524. Peroxidase (reversible), EC 1.11.1.7
   H2O + nitryl-chloride -> H+ + hypochlorite + nitrite  (extracellular)
   Genes: LPO

21525. Beta-Glucuronidase, EC 3.2.1.31
   gamma-CEHC-glucuronide + H2O -> gamma-carboxyethyl-hydroxychroman + glucuronate + H+  (extracellular)
   Genes: KL

21526. Beta-Glucuronidase (reversible), EC 3.2.1.31
   gamma-carboxyethyl-hydroxychroman + glucuronate + H+ -> gamma-CEHC-glucuronide + H2O  (extracellular)
   Genes: KL

21527. Beta-Glucuronidase (reversible), EC 3.2.1.31
   3-carboxy-alpha-chromanol + glucuronate + H+ -> alpha-CEHC-glucuronide + H2O  (extracellular)
   Genes: KL

21528. Beta-Glucuronidase, EC 3.2.1.31
   alpha-CEHC-glucuronide + H2O -> 3-carboxy-alpha-chromanol + glucuronate + H+  (extracellular)
   Genes: KL

21529. N-Acylsphingosine Galactosyltransferase, EC 2.4.1.47
   ceramide pool + UDP-galactose -> D-galactosyl-N-acylsphingosine + H+ + UDP  (nucleus)

21530. MAR03257, EC 2.3.1.65
   cortisol + H+ + NADPH -> 11beta-hydroxyandrost-4-ene-3,17-dione + acetaldehyde + H2O + NADP+  (endoplasmic reticulum)
   Genes: CYP17A1

21531. Steryl-ester acylhydrolase, EC 3.1.1.13
   cholesterol-ester-laur + H2O -> cholesterol + H+ + lauric acid  (lysosome)
   Genes: LIPA

21532. Steryl-ester acylhydrolase, EC 3.1.1.13
   cholesterol-ester-laur + H2O -> cholesterol + H+ + lauric acid  (lysosome)
   Genes: CEL

21533. Steryl-ester acylhydrolase, EC 3.1.1.13
   cholesterol-ester-tridec + H2O -> cholesterol + H+ + tridecylic acid  (lysosome)
   Genes: LIPA

21534. Steryl-ester acylhydrolase, EC 3.1.1.13
   cholesterol-ester-tridec + H2O -> cholesterol + H+ + tridecylic acid  (lysosome)
   Genes: CEL

21535. Steryl-ester acylhydrolase, EC 3.1.1.13
   cholesterol-ester-myrist + H2O -> cholesterol + H+ + myristic acid  (lysosome)
   Genes: LIPA

21536. Steryl-ester acylhydrolase, EC 3.1.1.13
   cholesterol-ester-myrist + H2O -> cholesterol + H+ + myristic acid  (lysosome)
   Genes: CEL

21537. Steryl-ester acylhydrolase, EC 3.1.1.13
   cholesterol-ester-9-tetrade + H2O -> (9E)-tetradecenoic acid + cholesterol + H+  (lysosome)
   Genes: LIPA

21538. Steryl-ester acylhydrolase, EC 3.1.1.13
   cholesterol-ester-9-tetrade + H2O -> (9E)-tetradecenoic acid + cholesterol + H+  (lysosome)
   Genes: CEL

21539. Steryl-ester acylhydrolase, EC 3.1.1.13
   cholesterol-ester-7-tetrade + H2O -> (7Z)-tetradecenoic acid + cholesterol + H+  (lysosome)
   Genes: LIPA

21540. Steryl-ester acylhydrolase, EC 3.1.1.13
   cholesterol-ester-7-tetrade + H2O -> (7Z)-tetradecenoic acid + cholesterol + H+  (lysosome)
   Genes: CEL

21541. Steryl-ester acylhydrolase, EC 3.1.1.13
   cholesterol-ester-5-tetra + H2O -> cholesterol + H+ + physeteric acid  (lysosome)
   Genes: LIPA

21542. Steryl-ester acylhydrolase, EC 3.1.1.13
   cholesterol-ester-5-tetra + H2O -> cholesterol + H+ + physeteric acid  (lysosome)
   Genes: CEL

21543. Steryl-ester acylhydrolase, EC 3.1.1.13
   cholesterol-ester-penta + H2O -> cholesterol + H+ + pentadecylic acid  (lysosome)
   Genes: LIPA

21544. Steryl-ester acylhydrolase, EC 3.1.1.13
   cholesterol-ester-penta + H2O -> cholesterol + H+ + pentadecylic acid  (lysosome)
   Genes: CEL

21545. Steryl-ester acylhydrolase, EC 3.1.1.13
   cholesterol-ester-palm + H2O -> cholesterol + H+ + palmitate  (lysosome)
   Genes: LIPA

21546. Steryl-ester acylhydrolase, EC 3.1.1.13
   cholesterol-ester-palm + H2O -> cholesterol + H+ + palmitate  (lysosome)
   Genes: CEL

21547. Steryl-ester acylhydrolase, EC 3.1.1.13
   cholesterol-ester-7-hexa + H2O -> 7-palmitoleic acid + cholesterol + H+  (lysosome)
   Genes: LIPA

21548. Steryl-ester acylhydrolase, EC 3.1.1.13
   cholesterol-ester-7-hexa + H2O -> 7-palmitoleic acid + cholesterol + H+  (lysosome)
   Genes: CEL

21549. Steryl-ester acylhydrolase, EC 3.1.1.13
   cholesterol-ester-palmn + H2O -> cholesterol + H+ + palmitolate  (lysosome)
   Genes: LIPA

21550. Steryl-ester acylhydrolase, EC 3.1.1.13
   cholesterol-ester-palmn + H2O -> cholesterol + H+ + palmitolate  (lysosome)
   Genes: CEL

21551. Steryl-ester acylhydrolase, EC 3.1.1.13
   cholesterol-ester-hepta + H2O -> cholesterol + H+ + margaric acid  (lysosome)
   Genes: LIPA

21552. Steryl-ester acylhydrolase, EC 3.1.1.13
   cholesterol-ester-hepta + H2O -> cholesterol + H+ + margaric acid  (lysosome)
   Genes: CEL

21553. Steryl-ester acylhydrolase, EC 3.1.1.13
   cholesterol-ester-9-heptade + H2O -> 9-heptadecylenic acid + cholesterol + H+  (lysosome)
   Genes: LIPA

21554. Steryl-ester acylhydrolase, EC 3.1.1.13
   cholesterol-ester-9-heptade + H2O -> 9-heptadecylenic acid + cholesterol + H+  (lysosome)
   Genes: CEL

21555. Steryl-ester acylhydrolase, EC 3.1.1.13
   cholesterol-ester-stea + H2O -> cholesterol + H+ + stearate  (lysosome)
   Genes: LIPA

21556. Steryl-ester acylhydrolase, EC 3.1.1.13
   cholesterol-ester-stea + H2O -> cholesterol + H+ + stearate  (lysosome)
   Genes: CEL

21557. Steryl-ester acylhydrolase, EC 3.1.1.13
   cholesterol-ester-ol + H2O -> cholesterol + H+ + oleate  (lysosome)
   Genes: LIPA

21558. Steryl-ester acylhydrolase, EC 3.1.1.13
   cholesterol-ester-ol + H2O -> cholesterol + H+ + oleate  (lysosome)
   Genes: CEL

21559. Steryl-ester acylhydrolase, EC 3.1.1.13
   cholesterol-ester-cis-vac + H2O -> cholesterol + cis-vaccenic acid + H+  (lysosome)
   Genes: LIPA

21560. Steryl-ester acylhydrolase, EC 3.1.1.13
   cholesterol-ester-cis-vac + H2O -> cholesterol + cis-vaccenic acid + H+  (lysosome)
   Genes: CEL

21561. Steryl-ester acylhydrolase, EC 3.1.1.13
   cholesterol-ester-9-octa + H2O -> cholesterol + elaidate + H+  (lysosome)
   Genes: LIPA

21562. Steryl-ester acylhydrolase, EC 3.1.1.13
   cholesterol-ester-9-octa + H2O -> cholesterol + elaidate + H+  (lysosome)
   Genes: CEL

21563. Steryl-ester acylhydrolase, EC 3.1.1.13
   cholesterol-ester-7-octade + H2O -> (7Z)-octadecenoic acid + cholesterol + H+  (lysosome)
   Genes: LIPA

21564. Steryl-ester acylhydrolase, EC 3.1.1.13
   cholesterol-ester-7-octade + H2O -> (7Z)-octadecenoic acid + cholesterol + H+  (lysosome)
   Genes: CEL

21565. Steryl-ester acylhydrolase, EC 3.1.1.13
   cholesterol-ester-6,9-octa + H2O -> (6Z,9Z)-octadecadienoic acid + cholesterol + H+  (lysosome)
   Genes: LIPA

21566. Steryl-ester acylhydrolase, EC 3.1.1.13
   cholesterol-ester-6,9-octa + H2O -> (6Z,9Z)-octadecadienoic acid + cholesterol + H+  (lysosome)
   Genes: CEL

21567. Steryl-ester acylhydrolase, EC 3.1.1.13
   cholesterol-ester-nanode + H2O -> cholesterol + H+ + nonadecylic acid  (lysosome)
   Genes: LIPA

21568. Steryl-ester acylhydrolase, EC 3.1.1.13
   cholesterol-ester-nanode + H2O -> cholesterol + H+ + nonadecylic acid  (lysosome)
   Genes: CEL

21569. Steryl-ester acylhydrolase, EC 3.1.1.13
   cholesterol-ester-eico + H2O -> cholesterol + eicosanoate + H+  (lysosome)
   Genes: LIPA

21570. Steryl-ester acylhydrolase, EC 3.1.1.13
   cholesterol-ester-eico + H2O -> cholesterol + eicosanoate + H+  (lysosome)
   Genes: CEL

21571. Steryl-ester acylhydrolase, EC 3.1.1.13
   cholesterol-ester-9-eicose + H2O -> 9-eicosenoic acid + cholesterol + H+  (lysosome)
   Genes: LIPA

21572. Steryl-ester acylhydrolase, EC 3.1.1.13
   cholesterol-ester-9-eicose + H2O -> 9-eicosenoic acid + cholesterol + H+  (lysosome)
   Genes: CEL

21573. Steryl-ester acylhydrolase, EC 3.1.1.13
   cholesterol-ester-8,11-eico + H2O -> 8,11-eicosadienoic acid + cholesterol + H+  (lysosome)
   Genes: LIPA

21574. Steryl-ester acylhydrolase, EC 3.1.1.13
   cholesterol-ester-8,11-eico + H2O -> 8,11-eicosadienoic acid + cholesterol + H+  (lysosome)
   Genes: CEL

21575. Steryl-ester acylhydrolase, EC 3.1.1.13
   cholesterol-ester-5,8,11-eico + H2O -> cholesterol + H+ + mead acid  (lysosome)
   Genes: LIPA

21576. Steryl-ester acylhydrolase, EC 3.1.1.13
   cholesterol-ester-5,8,11-eico + H2O -> cholesterol + H+ + mead acid  (lysosome)
   Genes: CEL

21577. Steryl-ester acylhydrolase, EC 3.1.1.13
   cholesterol-ester-heneico + H2O -> cholesterol + H+ + heneicosanoic acid  (lysosome)
   Genes: LIPA

21578. Steryl-ester acylhydrolase, EC 3.1.1.13
   cholesterol-ester-heneico + H2O -> cholesterol + H+ + heneicosanoic acid  (lysosome)
   Genes: CEL

21579. Steryl-ester acylhydrolase, EC 3.1.1.13
   cholesterol-ester-docosa + H2O -> behenic acid + cholesterol + H+  (lysosome)
   Genes: LIPA

21580. Steryl-ester acylhydrolase, EC 3.1.1.13
   cholesterol-ester-docosa + H2O -> behenic acid + cholesterol + H+  (lysosome)
   Genes: CEL

21581. Steryl-ester acylhydrolase, EC 3.1.1.13
   cholesterol-ester-trico + H2O -> cholesterol + H+ + tricosanoic acid  (lysosome)
   Genes: LIPA

21582. Steryl-ester acylhydrolase, EC 3.1.1.13
   cholesterol-ester-trico + H2O -> cholesterol + H+ + tricosanoic acid  (lysosome)
   Genes: CEL

21583. Steryl-ester acylhydrolase, EC 3.1.1.13
   cholesterol-ester-tetraco + H2O -> cholesterol + H+ + lignocerate  (lysosome)
   Genes: LIPA

21584. Steryl-ester acylhydrolase, EC 3.1.1.13
   cholesterol-ester-tetraco + H2O -> cholesterol + H+ + lignocerate  (lysosome)
   Genes: CEL

21585. Steryl-ester acylhydrolase, EC 3.1.1.13
   cholesterol-ester-hexacosa + H2O -> cerotic acid + cholesterol + H+  (lysosome)
   Genes: LIPA

21586. Steryl-ester acylhydrolase, EC 3.1.1.13
   cholesterol-ester-hexacosa + H2O -> cerotic acid + cholesterol + H+  (lysosome)
   Genes: CEL

21587. Steryl-ester acylhydrolase, EC 3.1.1.13
   cholesterol-ester-hexecose + H2O -> cholesterol + H+ + ximenic acid  (lysosome)
   Genes: LIPA

21588. Steryl-ester acylhydrolase, EC 3.1.1.13
   cholesterol-ester-hexecose + H2O -> cholesterol + H+ + ximenic acid  (lysosome)
   Genes: CEL

21589. Steryl-ester acylhydrolase, EC 3.1.1.13
   cholesterol-ester-linolen + H2O -> cholesterol + H+ + linolenate  (lysosome)
   Genes: LIPA

21590. Steryl-ester acylhydrolase, EC 3.1.1.13
   cholesterol-ester-linolen + H2O -> cholesterol + H+ + linolenate  (lysosome)
   Genes: CEL

21591. Steryl-ester acylhydrolase, EC 3.1.1.13
   cholesterol-ester-6,9,12,15-octa + H2O -> cholesterol + H+ + stearidonic acid  (lysosome)
   Genes: LIPA

21592. Steryl-ester acylhydrolase, EC 3.1.1.13
   cholesterol-ester-6,9,12,15-octa + H2O -> cholesterol + H+ + stearidonic acid  (lysosome)
   Genes: CEL

21593. Steryl-ester acylhydrolase, EC 3.1.1.13
   cholesterol-ester-8,11,14,17-eico + H2O -> cholesterol + H+ + omega-3-arachidonic acid  (lysosome)
   Genes: LIPA

21594. Steryl-ester acylhydrolase, EC 3.1.1.13
   cholesterol-ester-8,11,14,17-eico + H2O -> cholesterol + H+ + omega-3-arachidonic acid  (lysosome)
   Genes: CEL

21595. Steryl-ester acylhydrolase, EC 3.1.1.13
   cholesterol-ester-7,10,13,16,19-docosa + H2O -> cholesterol + DPA + H+  (lysosome)
   Genes: LIPA

21596. Steryl-ester acylhydrolase, EC 3.1.1.13
   cholesterol-ester-7,10,13,16,19-docosa + H2O -> cholesterol + DPA + H+  (lysosome)
   Genes: CEL

21597. Steryl-ester acylhydrolase, EC 3.1.1.13
   cholesterol-ester-9,12,15,18,21-tetra + H2O -> (9Z,12Z,15Z,18Z,21Z)-TPA + cholesterol + H+  (lysosome)
   Genes: LIPA

21598. Steryl-ester acylhydrolase, EC 3.1.1.13
   cholesterol-ester-9,12,15,18,21-tetra + H2O -> (9Z,12Z,15Z,18Z,21Z)-TPA + cholesterol + H+  (lysosome)
   Genes: CEL

21599. Steryl-ester acylhydrolase, EC 3.1.1.13
   cholesterol-ester-6,9,12,15,18,21-tetra + H2O -> (6Z,9Z,12Z,15Z,18Z,21Z)-THA + cholesterol + H+  (lysosome)
   Genes: LIPA

21600. Steryl-ester acylhydrolase, EC 3.1.1.13
   cholesterol-ester-6,9,12,15,18,21-tetra + H2O -> (6Z,9Z,12Z,15Z,18Z,21Z)-THA + cholesterol + H+  (lysosome)
   Genes: CEL

21601. Steryl-ester acylhydrolase, EC 3.1.1.13
   cholesterol-ester-lin + H2O -> cholesterol + H+ + linoleate  (lysosome)
   Genes: LIPA

21602. Steryl-ester acylhydrolase, EC 3.1.1.13
   cholesterol-ester-lin + H2O -> cholesterol + H+ + linoleate  (lysosome)
   Genes: CEL

21603. Steryl-ester acylhydrolase, EC 3.1.1.13
   cholesterol-ester-gamma-lin + H2O -> cholesterol + gamma-linolenate + H+  (lysosome)
   Genes: LIPA

21604. Steryl-ester acylhydrolase, EC 3.1.1.13
   cholesterol-ester-gamma-lin + H2O -> cholesterol + gamma-linolenate + H+  (lysosome)
   Genes: CEL

21605. Steryl-ester acylhydrolase, EC 3.1.1.13
   cholesterol-ester-dihomo-gamma + H2O -> cholesterol + dihomo-gamma-linolenate + H+  (lysosome)
   Genes: LIPA

21606. Steryl-ester acylhydrolase, EC 3.1.1.13
   cholesterol-ester-dihomo-gamma + H2O -> cholesterol + dihomo-gamma-linolenate + H+  (lysosome)
   Genes: CEL

21607. Steryl-ester acylhydrolase, EC 3.1.1.13
   cholesterol-ester-arach + H2O -> arachidonate + cholesterol + H+  (lysosome)
   Genes: LIPA

21608. Steryl-ester acylhydrolase, EC 3.1.1.13
   cholesterol-ester-arach + H2O -> arachidonate + cholesterol + H+  (lysosome)
   Genes: CEL

21609. Steryl-ester acylhydrolase, EC 3.1.1.13
   cholesterol-ester-7,10,13,16-docosa + H2O -> adrenic acid + cholesterol + H+  (lysosome)
   Genes: LIPA

21610. Steryl-ester acylhydrolase, EC 3.1.1.13
   cholesterol-ester-7,10,13,16-docosa + H2O -> adrenic acid + cholesterol + H+  (lysosome)
   Genes: CEL

21611. Steryl-ester acylhydrolase, EC 3.1.1.13
   cholesterol-ester-9,12,15,18-tetraco + H2O -> (9Z,12Z,15Z,18Z)-TTA + cholesterol + H+  (lysosome)
   Genes: LIPA

21612. Steryl-ester acylhydrolase, EC 3.1.1.13
   cholesterol-ester-9,12,15,18-tetraco + H2O -> (9Z,12Z,15Z,18Z)-TTA + cholesterol + H+  (lysosome)
   Genes: CEL

21613. Steryl-ester acylhydrolase, EC 3.1.1.13
   cholesterol-ester-6,9,12,15,18-tetraco + H2O -> (6Z,9Z,12Z,15Z,18Z)-TPA + cholesterol + H+  (lysosome)
   Genes: LIPA

21614. Steryl-ester acylhydrolase, EC 3.1.1.13
   cholesterol-ester-6,9,12,15,18-tetraco + H2O -> (6Z,9Z,12Z,15Z,18Z)-TPA + cholesterol + H+  (lysosome)
   Genes: CEL

21615. Carbonyl Reductase (NADPH), EC 1.1.1.184
   leukotriene B4 + NADP+ -> 5-oxo-12-HETE + H+ + NADPH  (peroxisome)
   Genes: DHRS4

21616. Carbonyl Reductase (NADPH) (reversible), EC 1.1.1.184
   5-oxo-12-HETE + H+ + NADPH -> leukotriene B4 + NADP+  (peroxisome)
   Genes: DHRS4